Exchange in an organism or community that the file does not name
Subsystem of complete metabolite info (LewisLabUCSD/celegans_reconciliation), a genome-scale metabolic model of an organism or community that the file does not name. It holds 91 reactions and 25 genes.

1. accoatm
   acetyl-CoA [mitochondrion] <=> acetyl-CoA [cytosol]

2. nadtm
   NAD+ (na1[c]) <=> NAD+ (n4abutn[c])  (cytosol)

3. nadhtm
   NADH [cytosol] <=> NADH [extracellular space]

4. nadptm
   NADP+ [nucleus] <=> NADP+ [extracellular space]

5. nadphtm
   NADPH [mitochondrion] <=> NADPH [cytosol]

6. Major Facilitator(MFS) TCDB:2.A.1.4.7
   sn-glycerol-3-phosphate [mitochondrion] + phosphate [mitochondrion] => sn-glycerol-3-phosphate [cytosol] + phosphate [cytosol]

7. pyruvate mitochondrial transport via proton symport
   H+ [mitochondrion] + pyruvate [cytosol] <=> H+ [cytosol] + pyruvate [mitochondrion]
   Evidence: PMID 19087963

8. RX transport
   RX (Rtotal6[c]) <=> RX (Rtotal7[c])  (cytosol)

9. Ubiquinol 8 transport
   L-Selenomethionine [cytosol] => L-Selenomethionine [nucleus]

10. Transport reaction
   L-serine [cytosol] => L-serine [nucleus]

11. r1291
   propanoyl-CoA [extracellular space] <=> propanoyl-CoA [nucleus]

12. Free diffusion
   bicarbonate [mitochondrion] <=> bicarbonate [cytosol]

13. tyrtm
   L-tyrosine [nucleus] => L-tyrosine [mitochondrion]

14. oxtm
   oxygen [extracellular space] <=> oxygen [cytosol]

15. ARACHFATPtc
   ATP [cytosol] + CoA [nucleus] + arachidate [extracellular space] => arachidoyl-CoA [nucleus] + diphosphate [cytosol] + AMP [nucleus]
   Genes: T27A1.5 or Y43F4B.7 or H32K16.1 or Y38H6C.17 or C44B7.6 or F59B2.2 or D1009.1 or F28D1.9

16. CYSSNAT4te
   L-cysteine [cytosol] + Na1 [mitochondrion] <=> L-cysteine [mitochondrion] + Na1 [cytosol]
   Genes: M01G5.5

17. Folate Transport by Oat1
   2-oxoglutarate [cytosol] + Na1 [mitochondrion] + folate [mitochondrion] <=> 2-oxoglutarate [cytosol] + folate [mitochondrion] + Na1 [cytosol]
   Genes: F14F4.3

18. Folate Transport by ABCa11
   H2O [cytosol] + ATP [cytosol] + folate [mitochondrion] => phosphate [cytosol] + H+ [mitochondrion] + ADP [nucleus] + folate [mitochondrion]
   Genes: F14F4.3 or Y39D8C.1 or F12B6.1 or C48B4.4 or Y53C10A.9 or F56F4.6 or F57C12.5 or F57C12.4 or F57C12.5 or F57C12.4 or C34G6.4 or F20B6.3

19. CYTDt2r
   H+ [nucleus] + cytidine [cytosol] <=> H+ [mitochondrion] + cytidine [extracellular space]
   Genes: F52H2.4 or ZK822.5

20. Dopa Transport by Ent4
   H+ [nucleus] + dopamine [cytosol] <=> H+ [mitochondrion] + dopamine [mitochondrion]
   Genes: F27E11.2 or F27E11.1

21. THF transport
   tetrahydrofolate =>  (mitochondrion)
   Genes: folt-1
   Note: LOCUS:_folt-1 Closed in the default model.

22. Htn
   H+ [cytosol] <=> H+ [mitochondrion]

23. Met tRNA transport
   tRNAmet <=> tRNAmet  (cytosol)

24. Sec tRNA transport
   tRNAsec <=> tRNAsec  (mitochondrion)

25. Carnitine Transport by Atb0
   2 Na1 [mitochondrion] + chloride [cytosol] + L-carnitine [cytosol] => chloride [cytosol] + L-carnitine [nucleus] + 2 Na1 [cytosol]
   Genes: T03F7.1

Boundary reactions, cytosol, both ways: a peptide; phosphate; H2O; CO2; Beta-D-glucose; L-arginine; L-leucine; L-valine; oxygen; L-lysine; coenzyme B12; myo-inositol; thymine; guanosine; cytidine; adenosine; p-aminobenzoate; (R)-pantothenate; choline; citrate; nicotinamide; pyridoxamine; pyridoxine; pyridoxal; riboflavin; sitosterol; Ca2+; cu2+; chloride; Zn2+; a peptide; a glycogenin; formate; glutathione.

Boundary reactions, mitochondrion, both ways: (R)-lipoate; L-histidine; L-isoleucine; L-threonine; L-tryptophan; folate; uridine; mn2; K+; Na1; Mg2.

Boundary reactions, nucleus, both ways: proton; thiamin; biotin; protoheme IX; Fe2+.

Boundary reactions, extracellular space, both ways: L-methionine; phenylalanine; N-acetyl-D-glucosamine; nicotinate.

Boundary reactions, cytosol, leaves the system: urea; L-asparagine; L-alanine; L-aspartate; L-cysteine; L-tyrosine; L-proline.

Boundary reactions, extracellular space, leaves the system: ammonia.

Boundary reactions, mitochondrion, leaves the system: L-glutamate; glycine; L-serine.

Boundary reactions, nucleus, leaves the system: L-glutamine.

Genes: T27A1.5, Y43F4B.7, H32K16.1, Y38H6C.17, C44B7.6, F59B2.2, D1009.1, F28D1.9, T03F7.1, M01G5.5, F52H2.4, ZK822.5, F27E11.2, F27E11.1, F14F4.3, Y39D8C.1, F12B6.1, C48B4.4, Y53C10A.9, F56F4.6, F57C12.5, F57C12.4, C34G6.4, F20B6.3, folt-1